Pathway: Metabolic pathways - Exaiptasia diaphana (Aiptasia) (part 7 of 10)
KEGG pathway epa01100
Organism: Exaiptasia diaphana (Aiptasia) (Eukaryotes > Animals > other Eumetazoa > Cnidarians)
The steps and any description are KEGG's general ones. This genome's genes are matched to them by orthology.
Only part of this genome's gene assignments is listed here.

Further reactions:
Dihydrofolate <=> Folate. Dihydrofolate + NAD+ <=> Folate + NADH + H+ (R02235, EC 1.5.1.3). Catalysed by dihydrofolate reductase: 110250612.
Folate <=> Tetrahydrofolate. Tetrahydrofolate + 2 NAD+ <=> Folate + 2 NADH + 2 H+ (R00937, EC 1.5.1.3). Catalysed by dihydrofolate reductase: 110250612.
Tetrahydrofolate <=> 10-Formyltetrahydrofolate. 10-Formyltetrahydrofolate + NADP+ + H2O <=> Tetrahydrofolate + CO2 + NADPH + H+ (R00941, EC 1.5.1.6). Catalysed by formyltetrahydrofolate dehydrogenase: 110242486.
5,10-Methylenetetrahydrofolate <=> 5-Methyltetrahydrofolate. 5-Methyltetrahydrofolate + NADP+ <=> 5,10-Methylenetetrahydrofolate + NADPH + H+ (R01224, EC 1.5.1.53). Catalysed by methylenetetrahydrofolate reductase (NADPH): 110252119, 110252167.
Tetrahydrofolate <=> Folinic acid. Folinic acid + L-Glutamate <=> Tetrahydrofolate + N-Formyl-L-glutamate (R03189, EC 2.1.2.5). Catalysed by glutamate formiminotransferase / formiminotetrahydrofolate cyclodeaminase: 110249093.
Folinic acid <=> 5,10-Methenyltetrahydrofolate. ATP + Folinic acid + H+ <=> ADP + Orthophosphate + 5,10-Methenyltetrahydrofolate (R02301, EC 6.3.3.2). Catalysed by 5-formyltetrahydrofolate cyclo-ligase: 110237517.
5,10-Methenyltetrahydrofolate <=> 5-Formiminotetrahydrofolate. 5-Formiminotetrahydrofolate + H+ <=> 5,10-Methenyltetrahydrofolate + Ammonia (R02302, EC 4.3.1.4). Catalysed by glutamate formiminotransferase / formiminotetrahydrofolate cyclodeaminase: 110249093.
Tetrahydrofolate <=> 10-Formyltetrahydrofolate. L-Methionyl-tRNA + 10-Formyltetrahydrofolate <=> Tetrahydrofolate + N-Formylmethionyl-tRNA (R03940, EC 2.1.2.9). Catalysed by methionyl-tRNA formyltransferase: 110237901.
Tetrahydrofolate <=> 5,10-Methenyltetrahydrofolate. 5'-Phosphoribosylglycinamide + 5,10-Methenyltetrahydrofolate + H2O <=> 5'-Phosphoribosyl-N-formylglycinamide + Tetrahydrofolate (R04326, EC 2.1.2.2). Catalysed by phosphoribosylamine--glycine ligase / phosphoribosylglycinamide formyltransferase / phosphoribosylformylglycinamidine cyclo-ligase: 110248354.
Folate <=> Tetrahydrofolate. Tetrahydrofolate + 2 NADP+ <=> Folate + 2 NADPH + 2 H+ (R00940, EC 1.5.1.3). Catalysed by dihydrofolate reductase: 110250612.
Dihydrofolate <=> Folate. Dihydrofolate + NADP+ <=> Folate + NADPH + H+ (R02236, EC 1.5.1.3). Catalysed by dihydrofolate reductase: 110250612.
Methanethiol <=> Hydrogen sulfide. Methanethiol + Oxygen + H2O <=> Hydrogen sulfide + Formaldehyde + Hydrogen peroxide (R01851, EC 1.8.3.4). Catalysed by methanethiol oxidase: 110237627.
Thiosulfate <=> Sulfite. Thiosulfate + Cyanide ion <=> Sulfite + Thiocyanate (R01931, EC 2.8.1.1). Catalysed by thiosulfate/3-mercaptopyruvate sulfurtransferase: 110233794, 110254441.
ADP <=> AMP. ADP + H2O <=> AMP + Orthophosphate (R00122, EC 3.6.1.5). Catalysed by apyrase: 110242461, 110243230.
AMP <=> Adenosine. ATP + Adenosine <=> ADP + AMP (R00185, EC 2.7.1.20). Catalysed by adenosine kinase: 110232006.
Adenosine <=> Adenine. Adenosine + Orthophosphate <=> Adenine + alpha-D-Ribose 1-phosphate (R01561, EC 2.4.2.1). Catalysed by purine-nucleoside phosphorylase: 110253036; purine-nucleoside/S-methyl-5'-thioadenosine phosphorylase / adenosine deaminase: 110252392.
AMP <=> Adenine. AMP + Diphosphate <=> Adenine + 5-Phospho-alpha-D-ribose 1-diphosphate (R00190, EC 2.4.2.7). Catalysed by adenine phosphoribosyltransferase: 110236597.
P1,P4-Bis(5'-adenosyl)tetraphosphate <=> ATP. P1,P4-Bis(5'-adenosyl)tetraphosphate + H2O <=> ATP + AMP (R00184, EC 3.6.1.17). Catalysed by bis(5'-nucleosidyl)-tetraphosphatase: 110243084.
ATP <=> AMP. ATP + H2O <=> AMP + Diphosphate (R00087, EC 3.6.1.9). Catalysed by ectonucleotide pyrophosphatase/phosphodiesterase family member 1/3: 110232586.
ATP <=> 3',5'-Cyclic AMP. ATP <=> 3',5'-Cyclic AMP + Diphosphate (R00089, EC 4.6.1.1). Catalysed by adenylate cyclase 5: 110245505; adenylate cyclase 9: 110248954; adenylate cyclase 10: 114575545.
3',5'-Cyclic AMP <=> AMP. 3',5'-Cyclic AMP + H2O <=> AMP (R00191, EC 3.1.4.17, 3.1.4.53). Catalysed by cAMP-specific phosphodiesterase 4: 110232836; dual 3',5'-cyclic-AMP and -GMP phosphodiesterase 11: 110243420, 110245173; calcium/calmodulin-dependent 3',5'-cyclic nucleotide phosphodiesterase: 110254662; cGMP-dependent 3',5'-cyclic phosphodiesterase: 110248236; high affinity cAMP-specific and IBMX-insensitive 3',5'-cyclic phosphodiesterase 8: 110243184; cAMP and cAMP-inhibited cGMP 3',5'-cyclic phosphodiesterase 10: 110235559, 110252354; cGMP-inhibited 3',5'-cyclic phosphodiesterase A: 110249104.
dATP <=> dADP. dATP + Pyruvate <=> dADP + Phosphoenolpyruvate (R01138, EC 2.7.1.40). Catalysed by pyruvate kinase: 110240122.
dADP <=> dAMP. ATP + dAMP <=> ADP + dADP (R01547, EC 2.7.4.3). Catalysed by adenylate kinase: 110231932, 110233957, 110252497, 110254273; adenylate kinase: 110244548; adenylate/nucleoside-diphosphate kinase: 110235892.
dAMP <=> Deoxyadenosine. dAMP + H2O <=> Deoxyadenosine + Orthophosphate (R02088, EC 3.1.3.5, 3.1.3.89). Catalysed by 5'-nucleotidase: 110236515, 110251274, 110252914; 5'-deoxynucleotidase: 110245775; 5'-nucleotidase: 110242411.
Deoxyadenosine <=> Deoxyinosine. Deoxyadenosine + H2O <=> Deoxyinosine + Ammonia (R02556, EC 3.5.4.4). Catalysed by adenosine deaminase: 110242239.
Deoxyadenosine <=> Adenine. Deoxyadenosine + Orthophosphate <=> Adenine + 2-Deoxy-D-ribose 1-phosphate (R02557, EC 2.4.2.1). Catalysed by purine-nucleoside phosphorylase: 110253036.
Sulfite <=> Sulfate. Sulfite + Oxygen + H2O <=> Sulfate + Hydrogen peroxide (R00533, EC 1.8.3.1). Catalysed by sulfite oxidase: 110236690.
Hydrogen sulfide <=> S-Sulfanylglutathione. Hydrogen sulfide + Glutathione + Quinone <=> S-Sulfanylglutathione + Hydroquinone (R11929, EC 1.8.5.8). Catalysed by eukaryotic sulfide quinone oxidoreductase: 110240088.
S-Sulfanylglutathione <=> Sulfite. S-Sulfanylglutathione + Oxygen + H2O <=> Glutathione + Sulfite (R08678, EC 1.13.11.18). Catalysed by sulfur dioxygenase: 110239976, 110247836.
Cob(I)yrinate a,c diamide <=> Adenosyl cobyrinate a,c diamide. Cob(I)yrinate a,c diamide + ATP <=> Adenosyl cobyrinate a,c diamide + Triphosphate (R05220, EC 2.5.1.17). Catalysed by cob(I)alamin adenosyltransferase: 110252365.
1-(5'-Phosphoribosyl)-5-amino-4-imidazolecarboxamide <=> 5-Amino-4-imidazolecarboxyamide. 1-(5'-Phosphoribosyl)-5-amino-4-imidazolecarboxamide + Diphosphate <=> 5-Amino-4-imidazolecarboxyamide + 5-Phospho-alpha-D-ribose 1-diphosphate (R04378, EC 2.4.2.7). Catalysed by adenine phosphoribosyltransferase: 110236597.
Hypoxanthine <=> Deoxyinosine. Deoxyinosine + Orthophosphate <=> Hypoxanthine + 2-Deoxy-D-ribose 1-phosphate (R02748, EC 2.4.2.1). Catalysed by purine-nucleoside phosphorylase: 110253036.
IMP <=> Hypoxanthine. IMP + Diphosphate <=> Hypoxanthine + 5-Phospho-alpha-D-ribose 1-diphosphate (R01132, EC 2.4.2.8). Catalysed by hypoxanthine phosphoribosyltransferase: 110244216.
IMP <=> GMP. IMP + Ammonia + NADP+ <=> GMP + NADPH + H+ (R01134, EC 1.7.1.7). Catalysed by GMP reductase: 110248779.
Dimethylallyl diphosphate <=> tRNA containing 6-isopentenyladenosine. Dimethylallyl diphosphate + tRNA adenine <=> Diphosphate + tRNA containing 6-isopentenyladenosine (R01122, EC 2.5.1.75). Catalysed by tRNA dimethylallyltransferase: 110233664.
3-Methyl-2-oxobutanoic acid <=> [Dihydrolipoyllysine-residue (2-methylpropanoyl)transferase] S-(2-methylpropanoyl)dihydrolipoyllysine. 3-Methyl-2-oxobutanoic acid + Enzyme N6-(lipoyl)lysine <=> [Dihydrolipoyllysine-residue (2-methylpropanoyl)transferase] S-(2-methylpropanoyl)dihydrolipoyllysine + CO2 (R01701, EC 1.2.4.4). Catalysed by 2-oxoisovalerate dehydrogenase E1 component subunit alpha: 110240377; 2-oxoisovalerate dehydrogenase E1 component subunit beta: 110234578.
2-Oxobutanoate <=> 2-(alpha-Hydroxypropyl)thiamine diphosphate. 2-Oxobutanoate + Thiamin diphosphate <=> 2-(alpha-Hydroxypropyl)thiamine diphosphate + CO2 (R10996, EC 1.2.4.4). Catalysed by 2-oxoisovalerate dehydrogenase E1 component subunit alpha: 110240377; 2-oxoisovalerate dehydrogenase E1 component subunit beta: 110234578.
2-(alpha-Hydroxypropyl)thiamine diphosphate <=> Enzyme N6-(S-propyldihydrolipoyl)lysine. 2-(alpha-Hydroxypropyl)thiamine diphosphate + Enzyme N6-(lipoyl)lysine <=> Enzyme N6-(S-propyldihydrolipoyl)lysine + Thiamin diphosphate (R10997, EC 1.2.4.4). Catalysed by 2-oxoisovalerate dehydrogenase E1 component subunit alpha: 110240377; 2-oxoisovalerate dehydrogenase E1 component subunit beta: 110234578.
(S)-3-Methyl-2-oxopentanoic acid <=> [Dihydrolipoyllysine-residue (2-methylpropanoyl)transferase] S-(2-methylbutanoyl)dihydrolipoyllysine. (S)-3-Methyl-2-oxopentanoic acid + Enzyme N6-(lipoyl)lysine <=> [Dihydrolipoyllysine-residue (2-methylpropanoyl)transferase] S-(2-methylbutanoyl)dihydrolipoyllysine + CO2 (R04225, EC 1.2.4.4). Catalysed by 2-oxoisovalerate dehydrogenase E1 component subunit alpha: 110240377; 2-oxoisovalerate dehydrogenase E1 component subunit beta: 110234578.
(S)-2-Methylbutanoyl-CoA <=> [Dihydrolipoyllysine-residue (2-methylpropanoyl)transferase] S-(2-methylbutanoyl)dihydrolipoyllysine. (S)-2-Methylbutanoyl-CoA + Enzyme N6-(dihydrolipoyl)lysine <=> CoA + [Dihydrolipoyllysine-residue (2-methylpropanoyl)transferase] S-(2-methylbutanoyl)dihydrolipoyllysine (R03174, EC 2.3.1.168). Catalysed by 2-oxoisovalerate dehydrogenase E2 component (dihydrolipoyl transacylase): 110255140.
alpha-D-Glucose <=> D-Fructose (R00878, EC 5.3.1.5). Catalysed by xylose isomerase: 110253310.
D-Fructose <=> D-Fructose 6-phosphate. ATP + D-Fructose <=> ADP + D-Fructose 6-phosphate (R00760, EC 2.7.1.1, 2.7.1.4). Catalysed by hexokinase: 110238574; fructokinase: 110247271.
D-Fructose <=> D-Fructose 1-phosphate. ATP + D-Fructose <=> ADP + D-Fructose 1-phosphate (R00866, EC 2.7.1.3). Catalysed by ketohexokinase: 110254087.
D-Fructose 1-phosphate <=> Glycerone phosphate. D-Fructose 1-phosphate <=> Glycerone phosphate + D-Glyceraldehyde (R02568, EC 4.1.2.13). Catalysed by fructose-bisphosphate aldolase, class I: 110232889, 110233568, 110234907.
alpha-D-Glucose <=> beta-D-Glucose (R01602, EC 5.1.3.3). Catalysed by aldose 1-epimerase: 110247273.
beta-D-Glucose <=> beta-D-Glucose 6-phosphate. ATP + beta-D-Glucose <=> ADP + beta-D-Glucose 6-phosphate (R01600, EC 2.7.1.1). Catalysed by hexokinase: 110238574.
beta-D-Glucose <=> beta-D-Glucose 6-phosphate. beta-D-Glucose + ADP <=> beta-D-Glucose 6-phosphate + AMP (R09086, EC 2.7.1.147). Catalysed by ADP-dependent glucokinase: 110250152.
alpha-D-Glucose <=> Dextrin. Dextrin + H2O <=> D-Glucose + Dextrin (R01791, EC 3.2.1.3). Catalysed by maltase-glucoamylase: 110239595.
alpha-D-Glucose 6-phosphate <=> alpha-D-Glucose. alpha-D-Glucose 6-phosphate + H2O <=> alpha-D-Glucose + Orthophosphate (R01788, EC 3.1.3.9). Catalysed by glucose-6-phosphatase: 110247276.
(Man)1 (Ser/Thr)1 <=> (GlcNAc)1 (Man)1 (Ser/Thr)1. UDP-N-acetyl-D-glucosamine + G13027 <=> UDP + G13026 (R07619, EC 2.4.1.-). Catalysed by beta-1,2-N-acetylglucosaminyltransferase: 110231547, 110251266, 110251304, 110254928.
CTP <=> CMP. CTP + H2O <=> CMP + Diphosphate (R00515, EC 3.6.1.9). Catalysed by ectonucleotide pyrophosphatase/phosphodiesterase family member 1/3: 110232586.
CMP <=> Cytidine. CMP + H2O <=> Cytidine + Orthophosphate (R00511, EC 3.1.3.5, 3.1.3.91). Catalysed by 5'-nucleotidase: 110236515, 110251274, 110252914; 5'-nucleotidase: 110242411; 7-methylguanosine nucleotidase: 110248278.
Cytidine <=> Uridine. Cytidine + H2O <=> Uridine + Ammonia (R01878, EC 3.5.4.5). Catalysed by cytidine deaminase: 110232566, 110232594.
Malonate <=> Malonyl-CoA. ATP + Malonate + CoA <=> AMP + Diphosphate + Malonyl-CoA (R12300, EC 6.2.1.76, 6.2.1.-). Catalysed by malonyl-CoA/methylmalonyl-CoA synthetase: 110241051.
Uracil <=> Pseudouridine 5'-phosphate. Uracil + D-Ribose 5-phosphate <=> Pseudouridine 5'-phosphate + H2O (R01055, EC 4.2.1.70). Catalysed by pseudouridylate synthase / pseudouridine kinase: 110234321.
CMP <=> Cytidine. ATP + Cytidine <=> ADP + CMP (R00513, EC 2.7.1.48). Catalysed by uridine kinase: 110244765, 110252298.
CMP <=> Cytidine. UTP + Cytidine <=> UDP + CMP (R00516). Catalysed by uridine kinase: 110244765, 110252298.
CMP <=> Cytidine. GTP + Cytidine <=> GDP + CMP (R00517, EC 2.7.1.48). Catalysed by uridine kinase: 110244765, 110252298.
CMP <=> Cytidine. dATP + Cytidine <=> dADP + CMP (R01548). Catalysed by uridine kinase: 110244765, 110252298.
CMP <=> Cytidine. dGTP + Cytidine <=> dGDP + CMP (R02091). Catalysed by uridine kinase: 110244765, 110252298.
CMP <=> Cytidine. dCTP + Cytidine <=> dCDP + CMP (R02371). Catalysed by uridine kinase: 110244765, 110252298.
CMP <=> Cytidine. dUTP + Cytidine <=> dUDP + CMP (R02372). Catalysed by uridine kinase: 110244765, 110252298.
CTP <=> CDP. CTP + H2O <=> CDP + Orthophosphate (R00569, EC 3.6.1.5). Catalysed by apyrase: 110242461, 110243230.
CDP <=> CMP. ATP + CMP <=> ADP + CDP (R00512, EC 2.7.4.14). Catalysed by UMP-CMP kinase: 110238444.
CDP <=> CMP. CDP + H2O <=> CMP + Orthophosphate (R00514, EC 3.6.1.5). Catalysed by apyrase: 110242461, 110243230.
dCTP <=> dCMP. dCTP + H2O <=> dCMP + Diphosphate (R01668, EC 3.6.1.12). Catalysed by dCTP diphosphatase: 110250962.
UTP <=> UDP. UTP + H2O <=> UDP + Orthophosphate (R00159, EC 3.6.1.5). Catalysed by apyrase: 110242461, 110243230.
dUDP <=> dUMP. ATP + dUMP <=> ADP + dUDP (R02098, EC 2.7.4.9). Catalysed by dTMP kinase: 110235409, 110237951.
dUMP <=> dCMP. dCMP + H2O <=> dUMP + Ammonia (R01663, EC 3.5.4.12). Catalysed by dCMP deaminase: 110244374.
D-Proline <=> 1-Pyrroline-2-carboxylate. D-Proline + Oxygen <=> 1-Pyrroline-2-carboxylate + Hydrogen peroxide (R02894, EC 1.4.3.3). Catalysed by D-amino-acid oxidase: 110233699, 110248305, 110248306, 110248307.
Cadaverine <=> 5-Aminopentanal. Cadaverine + H2O + Oxygen <=> 5-Aminopentanal + Ammonia + Hydrogen peroxide (R06740, EC 1.4.3.21). Catalysed by primary-amine oxidase: 110237498.
(S)-2,3,4,5-Tetrahydropyridine-2-carboxylate <=> L-Pipecolate. L-Pipecolate + Oxygen <=> (S)-2,3,4,5-Tetrahydropyridine-2-carboxylate + Hydrogen peroxide (R02204, EC 1.5.3.7). Catalysed by sarcosine oxidase / L-pipecolate oxidase: 110252228, 110252381.
L-Serine <=> D-Serine (R00589, EC 5.1.1.18). Catalysed by serine racemase: 110246349, 110247581, 110247651.
D-Serine <=> Pyruvate. D-Serine <=> Pyruvate + Ammonia (R00221, EC 4.3.1.18). Catalysed by D-serine ammonia-lyase: 110234072.
L-Serine <=> Dehydroalanine. L-Serine <=> Dehydroalanine + H2O (R00590, EC 4.3.1.17). Catalysed by L-serine/L-threonine ammonia-lyase: 110235043.
L-Serine <=> L-Cysteine. L-Serine + Hydrogen sulfide <=> L-Cysteine + H2O (R00891, EC 4.2.1.22). Catalysed by cystathionine beta-synthase: 110242846.
L-Serine <=> 5,10-Methylenetetrahydromethanopterin. L-Serine + 5,6,7,8-Tetrahydromethanopterin <=> 5,10-Methylenetetrahydromethanopterin + Glycine + H2O (R09099, EC 2.1.2.1). Catalysed by glycine hydroxymethyltransferase: 110231460, 110244415.
UDP-N-acetyl-alpha-D-glucosamine <=> Chitin. UDP-N-acetyl-alpha-D-glucosamine + Chitin <=> UDP + Chitin (R02335, EC 2.4.1.16). Catalysed by chitin synthase: 110237707, 110237868, 110239779, 110239996.
Chitin <=> N-Acetyl-D-glucosamine. Chitin + H2O <=> N-Acetyl-D-glucosamine + Chitin (R01206, EC 3.2.1.14). Catalysed by chitinase: 110236410, 110239683, 110240198, 110240200, 110240586, 110240622, 110240761, 110240764, 110247595, 110247978.
N-Acetyl-D-glucosamine <=> N-Acetyl-D-mannosamine (R01207, EC 5.1.3.8). Catalysed by N-acylglucosamine 2-epimerase: 110241023.
Chitin <=> Chitobiose. Chitin + H2O <=> Chitobiose + Chitin (R02334, EC 3.2.1.14). Catalysed by chitinase: 110236410, 110239683, 110240198, 110240200, 110240586, 110240622, 110240761, 110240764, 110247595, 110247978.
Chitobiose <=> N-Acetyl-D-glucosamine. Chitobiose + H2O <=> 2 N-Acetyl-D-glucosamine (R00022, EC 3.2.1.52). Catalysed by hexosaminidase: 110236420, 110237708, 110239366, 110250538, 110250541, 110250559.
Uroporphyrinogen I <=> Coproporphyrinogen I. Uroporphyrinogen I <=> Coproporphyrinogen I + 4 CO2 (R04972, EC 4.1.1.37). Catalysed by uroporphyrinogen decarboxylase: 110234722.
Heme <=> Cytochrome c. Cytochrome c <=> Apocytochrome c + Heme (R02480, EC 4.4.1.17). Catalysed by cytochrome c heme-lyase: 110235145.
Heme <=> Heme O. Heme + H2O + trans,trans-Farnesyl diphosphate <=> Heme O + Diphosphate (R07411, EC 2.5.1.141). Catalysed by heme o synthase: 110248761.
Heme O <=> Heme A. Heme O + H2O + 2 Acceptor <=> Heme A + 2 Reduced acceptor (R07412, EC 1.17.99.9). Catalysed by heme a synthase: 110236233.
L-Proline <=> Hydroxyproline. L-Proline + 2-Oxoglutarate + Oxygen <=> Hydroxyproline + Succinate + CO2 (R01252, EC 1.14.11.2). Catalysed by prolyl 4-hydroxylase: 110235216, 110235437, 110235439, 110235441, 110237457, 110240979, 110252123, 110252139.
Hydroxyproline <=> L-1-Pyrroline-3-hydroxy-5-carboxylate. Hydroxyproline + NAD+ <=> L-1-Pyrroline-3-hydroxy-5-carboxylate + NADH + H+ (R03291, EC 1.5.1.2). Catalysed by pyrroline-5-carboxylate reductase: 110238950, 110244994.
Hydroxyproline <=> L-1-Pyrroline-3-hydroxy-5-carboxylate. Hydroxyproline + NADP+ <=> L-1-Pyrroline-3-hydroxy-5-carboxylate + NADPH + H+ (R03293, EC 1.5.1.2). Catalysed by pyrroline-5-carboxylate reductase: 110238950, 110244994.
Hydroxyproline <=> L-1-Pyrroline-3-hydroxy-5-carboxylate. Hydroxyproline + Quinone <=> L-1-Pyrroline-3-hydroxy-5-carboxylate + Hydroquinone (R03295, EC 1.5.5.3). Catalysed by hydroxyproline dehydrogenase: 110253348.
alpha-D-Ribose 1-phosphate <=> D-Ribose 5-phosphate (R01057, EC 5.4.2.2, 5.4.2.7). Catalysed by phosphoglucomutase: 110237341; phosphoglucomutase / phosphopentomutase: 110243433.
UMP <=> UTP. UTP + H2O <=> UMP + Diphosphate (R00662, EC 3.6.1.9). Catalysed by ectonucleotide pyrophosphatase/phosphodiesterase family member 1/3: 110232586.
UMP <=> Uridine. UMP + H2O <=> Uridine + Orthophosphate (R00963, EC 3.1.3.5). Catalysed by 5'-nucleotidase: 110236515, 110251274, 110252914; 5'-nucleotidase: 110242411.
UMP <=> Uridine. UTP + Uridine <=> UDP + UMP (R00967). Catalysed by uridine kinase: 110244765, 110252298.
UMP <=> Uridine. GTP + Uridine <=> GDP + UMP (R00968, EC 2.7.1.48). Catalysed by uridine kinase: 110244765, 110252298.
UMP <=> Uridine. ITP + Uridine <=> IDP + UMP (R00970). Catalysed by uridine kinase: 110244765, 110252298.
UMP <=> Uridine. dGTP + Uridine <=> dGDP + UMP (R01880). Catalysed by uridine kinase: 110244765, 110252298.
UMP <=> Uridine. dTTP + Uridine <=> dTDP + UMP (R02097). Catalysed by uridine kinase: 110244765, 110252298.
UMP <=> Uridine. dCTP + Uridine <=> dCDP + UMP (R02327). Catalysed by uridine kinase: 110244765, 110252298.
UMP <=> Uridine. dUTP + Uridine <=> dUDP + UMP (R02332). Catalysed by uridine kinase: 110244765, 110252298.
Riboflavin <=> FMN. FMN + H2O <=> Riboflavin + Orthophosphate (R00548, EC 3.1.3.2). Catalysed by tartrate-resistant acid phosphatase type 5: 110233445, 110233453, 110247786.
FAD <=> FMN. FAD + H2O <=> AMP + FMN (R00160, EC 3.6.1.9). Catalysed by ectonucleotide pyrophosphatase/phosphodiesterase family member 1/3: 110232586.
Thiamin diphosphate <=> Thiamin monophosphate. Thiamin diphosphate + H2O <=> Thiamin monophosphate + Orthophosphate (R00615, EC 3.6.1.15). Catalysed by nucleoside-triphosphatase: 110241010.
Thiamin diphosphate <=> Thiamin triphosphate. Thiamin triphosphate + H2O <=> Thiamin diphosphate + Orthophosphate (R00618, EC 3.6.1.28). Catalysed by thiamine-triphosphatase: 110248810.
Thiamin diphosphate <=> Thiamin triphosphate. Thiamin diphosphate + ADP <=> Thiamin triphosphate + AMP (R11319, EC 2.7.4.3). Catalysed by adenylate kinase: 110231932, 110233957, 110252497, 110254273.
1-Phosphatidyl-D-myo-inositol <=> Inositol 1-phosphate. 1-Phosphatidyl-D-myo-inositol + H2O <=> Inositol 1-phosphate + 1,2-Diacyl-sn-glycerol (R03332, EC 3.1.4.11). Catalysed by phosphatidylinositol phospholipase C, gamma-1: 110244579; phosphatidylinositol phospholipase C, delta: 110241171, 110252275; phosphatidylinositol phospholipase C, beta: 110244143, 110244151; phosphatidylinositol phospholipase C, eta: 110237249, 110237333.
Inositol 1-phosphate <=> myo-Inositol. Inositol 1-phosphate + H2O <=> myo-Inositol + Orthophosphate (R01185, EC 3.1.3.25). Catalysed by myo-inositol-1(or 4)-monophosphatase: 110244584, 110244586.
myo-Inositol <=> 2,4,6/3,5-Pentahydroxycyclohexanone. myo-Inositol + NAD+ <=> 2,4,6/3,5-Pentahydroxycyclohexanone + NADH + H+ (R01183, EC 1.1.1.18). Catalysed by myo-inositol 2-dehydrogenase / D-chiro-inositol 1-dehydrogenase: 110248185, 110248189.
myo-Inositol + CDP-diacylglycerol <=> 1-Phosphatidyl-D-myo-inositol. CDP-diacylglycerol + myo-Inositol <=> CMP + 1-Phosphatidyl-D-myo-inositol (R01802, EC 2.7.8.11). Catalysed by CDP-diacylglycerol--inositol 3-phosphatidyltransferase: 110247547, 110247635.
1-Phosphatidyl-D-myo-inositol <=> 1-Phosphatidyl-1D-myo-inositol 3-phosphate. ATP + 1-Phosphatidyl-D-myo-inositol <=> ADP + 1-Phosphatidyl-1D-myo-inositol 3-phosphate (R03362, EC 2.7.1.137, 2.7.1.154). Catalysed by phosphatidylinositol 3-kinase: 110252062, 110252107; phosphatidylinositol-4-phosphate 3-kinase: 110233446.
1-Phosphatidyl-D-myo-inositol <=> 1-Phosphatidyl-1D-myo-inositol 3-phosphate. 1-Phosphatidyl-1D-myo-inositol 3-phosphate + H2O <=> 1-Phosphatidyl-D-myo-inositol + Orthophosphate (R03363, EC 3.1.3.64, 3.1.3.67). Catalysed by myotubularin: 110247155; phosphatidylinositol-3,4,5-trisphosphate 3-phosphatase and dual-specificity protein phosphatase PTEN: 110254143.
1-Phosphatidyl-D-myo-inositol <=> 1-Phosphatidyl-1D-myo-inositol 4-phosphate. 1-Phosphatidyl-1D-myo-inositol 4-phosphate + H2O <=> 1-Phosphatidyl-D-myo-inositol + Orthophosphate (R11680, EC 3.1.3.-). Catalysed by phosphatidylinositol 4-phosphatase: 110238515.
1-Phosphatidyl-1D-myo-inositol 4-phosphate <=> 1-Phosphatidyl-D-myo-inositol 4,5-bisphosphate. 1-Phosphatidyl-D-myo-inositol 4,5-bisphosphate + H2O <=> 1-Phosphatidyl-1D-myo-inositol 4-phosphate + Orthophosphate (R04404, EC 3.1.3.36). Catalysed by inositol polyphosphate 5-phosphatase INPP5B/F: 110237303; synaptojanin: 110242821.
1-Phosphatidyl-1D-myo-inositol 4-phosphate <=> 1-Phosphatidyl-1D-myo-inositol 3,4-bisphosphate. ATP + 1-Phosphatidyl-1D-myo-inositol 4-phosphate <=> ADP + 1-Phosphatidyl-1D-myo-inositol 3,4-bisphosphate (R05795, EC 2.7.1.154). Catalysed by phosphatidylinositol-4-phosphate 3-kinase: 110233446.
1-Phosphatidyl-1D-myo-inositol 3,4-bisphosphate <=> 1-Phosphatidyl-1D-myo-inositol 3-phosphate. 1-Phosphatidyl-1D-myo-inositol 3,4-bisphosphate + H2O <=> 1-Phosphatidyl-1D-myo-inositol 3-phosphate + Orthophosphate (R07299, EC 3.1.3.66). Catalysed by inositol polyphosphate-4-phosphatase: 110249488.
(GlcN)1 (Ino-P)1 <=> 6-(alpha-D-glucosaminyl)-1D-myo-inositol. G00144 + H2O <=> 6-(alpha-D-glucosaminyl)-1D-myo-inositol + Phosphatidate (R06623, EC 3.1.4.50). Catalysed by glycosylphosphatidylinositol phospholipase D: 110241955.
(GlcN)1 (Ino(acyl)-P)1 (Man)3 (EtN)1 (P)1 <=> (GlcN)1 (Ino(acyl)-P)1 (Man)4 (EtN)1 (P)1. Dolichyl phosphate D-mannose + G00149 <=> Dolichyl phosphate + G00140 (R07129, EC 2.4.1.-). Catalysed by GPI mannosyltransferase 4: 110243383.
(GlcN)1 (Ino(acyl)-P)1 (Man)4 (EtN)1 (P)1 <=> (GlcN)1 (Ino(acyl)-P)1 (Man)4 (EtN)2 (P)2. Phosphatidylethanolamine + G00140 <=> 1,2-Diacyl-sn-glycerol + G00141 (R05923, EC 2.7.-.-). Catalysed by GPI ethanolamine phosphate transferase 2/3 subunit F: 110247288; GPI ethanolamine phosphate transferase 3 subunit O: 110252037.
(GlcN)1 (Ino(acyl)-P)1 (Man)4 (EtN)2 (P)2 <=> (GlcN)1 (Ino(acyl)-P)1 (Man)4 (EtN)3 (P)3. Phosphatidylethanolamine + G00141 <=> 1,2-Diacyl-sn-glycerol + G00151 (R05924, EC 2.7.-.-). Catalysed by GPI ethanolamine phosphate transferase 2/3 subunit F: 110247288.
2-Polyprenyl-6-methoxyphenol <=> 2-Polyprenyl-6-methoxy-1,4-benzoquinone. 2-Polyprenyl-6-methoxyphenol + Oxygen <=> 2-Polyprenyl-6-methoxy-1,4-benzoquinone + H2O (R08773, EC 1.14.13.-). Catalysed by 4-hydroxy-3-polyprenylbenzoate 5-hydroxylase / 2-methoxy-6-polyprenylphenol 4-hydroxylase: 110243806.
2-Polyprenyl-6-methoxy-1,4-benzoquinone <=> 2-Polyprenyl-3-methyl-6-methoxy-1,4-benzoquinone. 2-Polyprenyl-6-methoxy-1,4-benzoquinone + S-Adenosyl-L-methionine <=> 2-Polyprenyl-3-methyl-6-methoxy-1,4-benzoquinone + S-Adenosyl-L-homocysteine (R08774). Catalysed by 2-methoxy-6-polyprenyl-1,4-benzoquinol methylase: 110236475.
2-Polyprenyl-3-methyl-6-methoxy-1,4-benzoquinone <=> 2-Polyprenyl-3-methyl-5-hydroxy-6-methoxy-1,4-benzoquinone. 2-Polyprenyl-3-methyl-6-methoxy-1,4-benzoquinone + Reduced acceptor + Oxygen <=> 2-Polyprenyl-3-methyl-5-hydroxy-6-methoxy-1,4-benzoquinone + Acceptor + H2O (R08775, EC 1.14.13.-). Catalysed by 3-demethoxyubiquinol 3-hydroxylase: 110251795.
L-Homocysteine <=> L-Methionine. S-Methyl-L-methionine + L-Homocysteine <=> 2 L-Methionine (R11063, EC 2.1.1.10). Catalysed by homocysteine S-methyltransferase: 110245053, 110253846.
UDP-glucose <=> D-Glucose 1-phosphate. UDP-glucose + H2O <=> UMP + D-Glucose 1-phosphate (R00287, EC 3.6.1.9). Catalysed by ectonucleotide pyrophosphatase/phosphodiesterase family member 1/3: 110232586.
Sucrose <=> D-Glucose + D-Fructose. Sucrose + H2O <=> D-Fructose + D-Glucose (R00801, EC 3.2.1.20). Catalysed by maltase-glucoamylase: 110239595; lysosomal alpha-glucosidase: 110237636.
alpha,alpha-Trehalose <=> D-Glucose. alpha,alpha-Trehalose + H2O <=> 2 D-Glucose (R00010, EC 3.2.1.28). Catalysed by alpha,alpha-trehalase: 110233928, 110247199.
UDP-glucose <=> alpha,alpha'-Trehalose 6-phosphate. UDP-glucose + alpha-D-Glucose 6-phosphate <=> UDP + alpha,alpha'-Trehalose 6-phosphate (R02737, EC 2.4.1.15). Catalysed by trehalose 6-phosphate synthase/phosphatase: 110237723.
alpha,alpha'-Trehalose 6-phosphate <=> alpha,alpha-Trehalose. alpha,alpha'-Trehalose 6-phosphate + H2O <=> alpha,alpha-Trehalose + Orthophosphate (R02778, EC 3.1.3.12). Catalysed by trehalose 6-phosphate synthase/phosphatase: 110237723.
Cellobiose <=> D-Glucose. Cellobiose + H2O <=> 2 D-Glucose (R00306, EC 3.2.1.21). Catalysed by beta-glucosidase: 110254463.
Cellulose <=> Cellodextrin. Cellulose + H2O <=> Cellulose + Cellodextrin (R11307, EC 3.2.1.4). Catalysed by endoglucanase: 110232443.
Cellodextrin <=> Cellobiose. Cellodextrin + (n-2) H2O <=> (n-2) D-Glucose + Cellobiose (R02887, EC 3.2.1.21). Catalysed by beta-glucosidase: 110254463.
Cellodextrin <=> Cellobiose (R11308, EC 3.2.1.4). Catalysed by endoglucanase: 110232443.
beta-D-Glucoside <=> D-Glucose. beta-D-Glucoside + H2O <=> D-Glucose + ROH (R03527, EC 3.2.1.21). Catalysed by beta-glucosidase: 110254463.
UDP-glucuronate <=> D-Glucuronate. UDP-glucuronate + H2O <=> UDP + D-Glucuronate (R08615, EC 2.4.1.17). Catalysed by glucuronosyltransferase: 110231803, 110231828, 110231831, 110231832, 110236072, 110238592, 110243658, 110243661, 110243662, 110243672, 110244098, 110245971, 110245982, 110248246, 110252050.
D-Glucuronolactone <=> D-Glucarate. D-Glucuronolactone + NAD+ + 2 H2O <=> D-Glucarate + NADH + H+ (R02957, EC 1.2.1.3). Catalysed by aldehyde dehydrogenase (NAD+): 110235562, 110243103, 110245782, 110253421, 110253627; aldehyde dehydrogenase family 9 member A1: 110231719; aldehyde dehydrogenase family 7 member A1: 110236278.
(GlcNAc)3 (Man)3 (Asn)1 <=> (GlcNAc)3 (LFuc)1 (Man)3 (Asn)1. GDP-L-fucose + G00014 <=> GDP + G10770 (R09319, EC 2.4.1.68). Catalysed by glycoprotein 6-alpha-L-fucosyltransferase: 110241153.
(Gal)1 (GlcNAc)3 (LFuc)1 (Man)3 (Asn)1 <=> (Gal)1 (GlcNAc)2 (LFuc)1 (Man)3 (Asn)1. G13057 + H2O <=> N-Acetyl-D-glucosamine + G13058 (R09323, EC 3.2.1.52). Catalysed by hexosaminidase: 110251052, 110251083.
(GlcNAc)3 (LFuc)1 (Man)3 (Asn)1 <=> (GlcNAc)3 (LFuc)2 (Man)3. GDP-L-fucose + G10770 <=> GDP + G05477 (R11318, EC 2.4.1.214). Catalysed by glycoprotein 3-alpha-L-fucosyltransferase: 110238636, 110248499.
(GlcNAc)4 (Man)3 (Asn)1 <=> (GlcNAc)4 (Man)3 (Xyl)1 (Asn)1. UDP-D-xylose + G00015 <=> UDP + G00179 (R06016, EC 2.4.2.38). Catalysed by glycoprotein 2-beta-D-xylosyltransferase: 110252249.
(GlcNAc)4 (Man)3 (Xyl)1 (Asn)1 <=> (GlcNAc)4 (LFuc)1 (Man)3 (Xyl)1 (Asn)1. GDP-L-fucose + G00179 <=> GDP + G13056 (R09318, EC 2.4.1.214). Catalysed by glycoprotein 3-alpha-L-fucosyltransferase: 110238636, 110248499.
Indole-3-acetaldehyde <=> Indole-3-acetate. Indole-3-acetaldehyde + NAD+ + H2O <=> Indole-3-acetate + NADH + H+ (R02678, EC 1.2.1.3). Catalysed by aldehyde dehydrogenase (NAD+): 110235562, 110243103, 110245782, 110253421, 110253627; aldehyde dehydrogenase family 9 member A1: 110231719; aldehyde dehydrogenase family 7 member A1: 110236278.
(Indol-3-yl)acetamide <=> Indole-3-acetate. (Indol-3-yl)acetamide + H2O <=> Indole-3-acetate + Ammonia (R03096, EC 3.5.1.4). Catalysed by amidase: 110254692, 110254693, 110254890.
3,4-Dihydroxyphenylacetaldehyde <=> 3,4-Dihydroxyphenylacetate. 3,4-Dihydroxyphenylacetaldehyde + NAD+ + H2O <=> 3,4-Dihydroxyphenylacetate + NADH + H+ (R03300, EC 1.2.1.5). Catalysed by aldehyde dehydrogenase (NAD(P)+): 110238787, 110250342, 110250343.
3,4-Dihydroxyphenylacetaldehyde <=> 3,4-Dihydroxyphenylacetate. 3,4-Dihydroxyphenylacetaldehyde + NADP+ + H2O <=> 3,4-Dihydroxyphenylacetate + NADPH + H+ (R03302, EC 1.2.1.5). Catalysed by aldehyde dehydrogenase (NAD(P)+): 110238787, 110250342, 110250343.
L-Formylkynurenine <=> Formylanthranilate. L-Formylkynurenine + H2O <=> Formylanthranilate + L-Alanine (R03936, EC 3.7.1.3). Catalysed by kynureninase: 110233099.
Formylanthranilate <=> Anthranilate. Formylanthranilate + H2O <=> Formate + Anthranilate (R00988, EC 3.5.1.9). Catalysed by arylformamidase: 110236087.
Anthranilate <=> L-Kynurenine. L-Kynurenine + H2O <=> Anthranilate + L-Alanine (R00987, EC 3.7.1.3). Catalysed by kynureninase: 110233099.
L-Kynurenine <=> 4-(2-Aminophenyl)-2,4-dioxobutanoate. L-Kynurenine + 2-Oxoglutarate <=> 4-(2-Aminophenyl)-2,4-dioxobutanoate + L-Glutamate (R01956, EC 2.6.1.7). Catalysed by kynurenine---oxoglutarate transaminase / cysteine-S-conjugate beta-lyase / glutamine---phenylpyruvate transaminase: 110244036.
3-Hydroxyanthranilate <=> Cinnavalininate. 2 3-Hydroxyanthranilate + 4 Oxygen <=> Cinnavalininate + 2 Superoxide + 2 Hydrogen peroxide + 2 H+ (R02670, EC 1.11.1.6). Catalysed by catalase: 110232968.
Nicotinate D-ribonucleotide <=> Nicotinate. Nicotinate D-ribonucleotide + Diphosphate + ADP + Orthophosphate <=> Nicotinate + 5-Phospho-alpha-D-ribose 1-diphosphate + ATP + H2O + H+ (R01724, EC 6.3.4.21). Catalysed by nicotinate phosphoribosyltransferase: 110246848.
Nicotinamide <=> 1-Methylnicotinamide. S-Adenosyl-L-methionine + Nicotinamide + H+ <=> S-Adenosyl-L-homocysteine + 1-Methylnicotinamide (R01269, EC 2.1.1.1). Catalysed by nicotinamide N-methyltransferase: 110232770, 110232796, 110235157, 110236313, 110237610, 110237611, 110248464, 110248751, 110254497.
